Transport, Outer Membrane Porin in an organism or community that the file does not name
Subsystem of YK0001 (franciscozorrilla/melanie_screen_GEMs), a genome-scale metabolic model of an organism or community that the file does not name. It holds 51 reactions and 2 genes.
The model file names no subsystems; reactions are grouped by the subsystem or pathway that their identifiers have in BiGG, VMH, KEGG or MetaCyc, so a group may be only a fragment of its pathway.

reaction | equation | compartment | EC | gene rule | PMID
D Glycerate 2 phosphate transport via diffusion extracellular to periplasm | D-Glycerate 2-phosphate [extracellular space] <-> D-Glycerate 2-phosphate [periplasm] | several | - | - | -
3 hydroxyphenylacetic acid transport via diffusion extracellular to periplasm | 3 Hydroxyphenylacetic acid [extracellular space] <-> 3 Hydroxyphenylacetic acid [periplasm] | several | - | NZ_CP059048_1_218 | -
3 Phospho D glycerate transport via diffusion extracellular to periplasm | 3-Phospho-D-glycerate [extracellular space] <-> 3-Phospho-D-glycerate [periplasm] | several | - | - | -
LalaDgluMdapDala (pentapeptide) transport via diffusion (extracellular to periplasm) | L-alanine-D-glutamate-meso-2,6-diaminoheptanedioate-D-alanine [extracellular space] <-> L-alanine-D-glutamate-meso-2,6-diaminoheptanedioate-D-alanine [periplasm] | several | - | - | -
L-alanine transport via diffusion (extracellular to periplasm) | L-Alanine [extracellular space] <-> L-Alanine [periplasm] | several | - | - | -
Arbutin transport via diffusion (extracellular to periplasm) | Arbutin [extracellular space] -> Arbutin [periplasm] | several | - | - | -
L-arginine transport via diffusion (extracellular to periplasm) | L-Arginine [extracellular space] <-> L-Arginine [periplasm] | several | - | - | -
Arsenite transport via diffusion (extracellular to periplasm) | Arsenite [extracellular space] <-> Arsenite [periplasm] | several | - | - | -
L-aspartate transport via diffusion (extracellular to periplasm) | L-Aspartate [extracellular space] <-> L-Aspartate [periplasm] | several | - | - | -
Beta-alanine transport via diffusion (extracellular to periplasm) | Beta-Alanine [extracellular space] <-> Beta-Alanine [periplasm] | several | - | - | -
Cadmium (Cd+2) transport via diffusion (extracellular to periplasm) | Cadmium [extracellular space] <-> Cadmium [periplasm] | several | - | - | -
Choline transport via diffusion (extracellular to periplasm) | Choline [extracellular space] <-> Choline [periplasm] | several | - | - | -
Cellobiose transport transport via diffusion extracellular to periplasm | Cellobiose [extracellular space] <-> Cellobiose [periplasm] | several | - | NZ_CP059048_1_218 | -
Cellobiose transport via permease | Cellobiose [periplasm] -> Cellobiose [cytosol] | several | - | - | -
Chloride (Cl-1) transport via diffusion (extracellular to periplasm) | Chloride [extracellular space] <-> Chloride [periplasm] | several | - | - | -
L-carnitine transport via diffusion (extracellular to periplasm) | L-Carnitine [extracellular space] <-> L-Carnitine [periplasm] | several | - | - | -
Copper (Cu+1) transport via diffusion (extracellular to periplasm) | Cu+ [extracellular space] <-> Cu+ [periplasm] | several | - | - | -
D-arabinose transport via diffusion (extracellular to periplasm) | D Arabinose [extracellular space] <-> D Arabinose [periplasm] | several | - | NZ_CP059048_1_218 | -
D-serine transport via diffusion (extracellular to periplasm) | D-Serine [extracellular space] <-> D-Serine [periplasm] | several | - | - | -
Iron (II) transport via diffusion (extracellular to periplasm) | Fe2+ [extracellular space] <-> Fe2+ [periplasm] | several | - | - | -
Iron (III) transport via diffusion (extracellular to periplasm) | Fe3+ [extracellular space] <-> Fe3+ [periplasm] | several | - | - | -
Glycerophoglycerol transport via diffusion (extracellular to periplasm) | Glycerophosphoglycerol [extracellular space] <-> Glycerophosphoglycerol [periplasm] | several | - | - | -
Glucose transport via diffusion (extracellular to periplasm) | D-Glucose [extracellular space] <-> D-Glucose [periplasm] | several | - | - | -
L-glutamine transport via diffusion (extracellular to periplasm) | L-Glutamine [extracellular space] <-> L-Glutamine [periplasm] | several | - | - | -
Glycine betaine transport via diffusion (extracellular to periplasm) | Glycine betaine [extracellular space] <-> Glycine betaine [periplasm] | several | - | - | -
Glycine transport via diffusion (extracellular to periplasm) | Glycine [extracellular space] <-> Glycine [periplasm] | several | - | - | -
H2O transport via diffusion (extracellular to periplasm) | H2O [extracellular space] <-> H2O [periplasm] | several | - | none (spontaneous) | -
Potassium transport via diffusion (extracellular to periplasm) | Potassium [extracellular space] <-> Potassium [periplasm] | several | - | - | -
L-lysine transport via diffusion (extracellular to periplasm) | L-Lysine [extracellular space] <-> L-Lysine [periplasm] | several | - | - | -
Melibiose transport via diffusion (extracellular to periplasm) | Melibiose [extracellular space] <-> Melibiose [periplasm] | several | - | - | -
Mannitol transport via diffusion (extracellular to periplasm) | D-Mannitol [extracellular space] <-> D-Mannitol [periplasm] | several | - | - | -
Manganese (Mn+2) transport via diffusion (extracellular to periplasm) | Mn2+ [extracellular space] <-> Mn2+ [periplasm] | several | - | - | -
Ammonia transport via diffusion (extracellular to periplasm) | Ammonium [extracellular space] <-> Ammonium [periplasm] | several | - | none (spontaneous) | -
Nickel transport via diffusion (extracellular to periplasm) | Nickel [extracellular space] <-> Nickel [periplasm] | several | - | - | -
NMN transport via diffusion (extracellular to periplasm) | NMN [extracellular space] <-> NMN [periplasm] | several | - | - | -
Nitrite transport via diffusion (extracellular to periplasm) | Nitrite [extracellular space] <-> Nitrite [periplasm] | several | - | - | -
Nitrate transport via diffusion (extracellular to periplasm) | Nitrate [extracellular space] <-> Nitrate [periplasm] | several | - | - | -
Phosphoenolpyruvate transport via diffusion extracellular to periplasm | Phosphoenolpyruvate [extracellular space] <-> Phosphoenolpyruvate [periplasm] | several | - | - | -
Putrescine transport via diffusion (extracellular to periplasm) | Putrescine [extracellular space] <-> Putrescine [periplasm] | several | - | - | -
Pyruvate transport via diffusion (extracellular to periplasm) | Pyruvate [extracellular space] <-> Pyruvate [periplasm] | several | - | - | -
Raffinose transport transport via diffusion extracellular to periplasm | Raffinose [extracellular space] <-> Raffinose [periplasm] | several | - | NZ_CP059048_1_218 | -
Ribose transport via diffusion (extracellular to periplasm) | D-Ribose [extracellular space] <-> D-Ribose [periplasm] | several | - | - | -
Salicin transport transport via diffusion extracellular to periplasm | Salicin [extracellular space] <-> Salicin [periplasm] | several | - | NZ_CP059048_1_218 | -
L-serine transport via diffusion (extracellular to periplasm) | L-Serine [extracellular space] <-> L-Serine [periplasm] | several | - | - | -
Sulfate transport via diffusion (extracellular to periplasm) | Sulfate [extracellular space] <-> Sulfate [periplasm] | several | - | - | -
Spermidine transport via diffusion (extracellular to periplasm) | Spermidine [extracellular space] <-> Spermidine [periplasm] | several | - | - | -
Sucrose transport transport via diffusion (extracellular to periplasm) | Sucrose [extracellular space] <-> Sucrose [periplasm] | several | - | - | -
Sucrose transport via permease | Sucrose [periplasm] -> Sucrose [cytosol] | several | - | NZ_CP059048_1_1069 | -
Tetrathionate transport via diffusion extracellular to periplasm | Tetrathionate [extracellular space] <-> Tetrathionate [periplasm] | several | - | - | -
Urea transport via diffusion (extracellular to periplasm) | Urea [extracellular space] <-> Urea [periplasm] | several | - | - | -
D-xylose transport via diffusion (extracellular to periplasm) | D-Xylose [extracellular space] <-> D-Xylose [periplasm] | several | - | - | -

Genes: NZ_CP059048_1_218, NZ_CP059048_1_1069